# Fatty acid biosynthesis - Chlamydia trachomatis G/9768
KEGG pathway ctw00061
Organism: Chlamydia trachomatis G/9768 (Prokaryotes > Bacteria > Chlamydiota > Chlamydia)
The steps and any description are KEGG's general ones. This genome's genes are matched to them by orthology.
Class: Metabolism > Lipid metabolism

Fatty acid biosynthesis, elongation (module M00083, complete in this genome)
(1) Acetyl-[acyl-carrier protein] + Malonyl-[acyl-carrier protein] => Acetoacetyl-[acp]. Acetyl-[acyl-carrier protein] + Malonyl-[acyl-carrier protein] <=> Acetoacetyl-[acp] + CO2 + Acyl-carrier protein (R04355, EC 2.3.1.179). Catalysed by 3-oxoacyl-[acyl-carrier-protein] synthase II: G9768_04080.
(2) Acetoacetyl-[acp] <=> (3R)-3-Hydroxybutanoyl-[acyl-carrier protein]. (3R)-3-Hydroxybutanoyl-[acyl-carrier protein] + NADP+ <=> Acetoacetyl-[acp] + NADPH + H+ (R04533, EC 1.1.1.100). Catalysed by 3-oxoacyl-[acyl-carrier protein] reductase: fabG (G9768_01220).
(3) (3R)-3-Hydroxybutanoyl-[acyl-carrier protein] <=> But-2-enoyl-[acyl-carrier protein]. (3R)-3-Hydroxybutanoyl-[acyl-carrier protein] <=> But-2-enoyl-[acyl-carrier protein] + H2O (R04428, EC 4.2.1.59). Catalysed by 3-hydroxyacyl-[acyl-carrier-protein] dehydratase: fabZ (G9768_02790).
(4) But-2-enoyl-[acyl-carrier protein] <=> Butyryl-[acp]. Butyryl-[acp] + NAD+ <=> But-2-enoyl-[acyl-carrier protein] + NADH + H+ (R04429, EC 1.3.1.9). Catalysed by enoyl-[acyl-carrier protein] reductase I: G9768_00540. Alternatively: Butyryl-[acp] + NADP+ <=> But-2-enoyl-[acyl-carrier protein] + NADPH + H+ (R04430, EC 1.3.1.10). Catalysed by enoyl-[acyl-carrier protein] reductase I: G9768_00540.
(5) Butyryl-[acp] + Malonyl-[acyl-carrier protein] => 3-Oxohexanoyl-[acp]. Butyryl-[acp] + Malonyl-[acyl-carrier protein] <=> 3-Oxohexanoyl-[acp] + CO2 + Acyl-carrier protein (R04952, EC 2.3.1.179). Catalysed by 3-oxoacyl-[acyl-carrier-protein] synthase II: G9768_04080.
(6) 3-Oxohexanoyl-[acp] <=> (3R)-3-Hydroxyhexanoyl-[acyl-carrier protein]. (3R)-3-Hydroxyhexanoyl-[acyl-carrier protein] + NADP+ <=> 3-Oxohexanoyl-[acp] + NADPH + H+ (R04953, EC 1.1.1.100). Catalysed by 3-oxoacyl-[acyl-carrier protein] reductase: fabG.
(7) (3R)-3-Hydroxyhexanoyl-[acyl-carrier protein] <=> trans-Hex-2-enoyl-[acp]. (3R)-3-Hydroxyhexanoyl-[acyl-carrier protein] <=> trans-Hex-2-enoyl-[acp] + H2O (R04954, EC 4.2.1.59). Catalysed by 3-hydroxyacyl-[acyl-carrier-protein] dehydratase: fabZ.
(8) trans-Hex-2-enoyl-[acp] <=> Hexanoyl-[acp]. Hexanoyl-[acp] + NAD+ <=> trans-Hex-2-enoyl-[acp] + NADH + H+ (R04955, EC 1.3.1.9). Catalysed by enoyl-[acyl-carrier protein] reductase I: G9768_00540. Alternatively: Hexanoyl-[acp] + NADP+ <=> trans-Hex-2-enoyl-[acp] + NADPH + H+ (R04956, EC 1.3.1.10). Catalysed by enoyl-[acyl-carrier protein] reductase I: G9768_00540.
(9) Hexanoyl-[acp] + Malonyl-[acyl-carrier protein] => 3-Oxooctanoyl-[acp]. Hexanoyl-[acp] + Malonyl-[acyl-carrier protein] <=> 3-Oxooctanoyl-[acp] + CO2 + Acyl-carrier protein (R04957, EC 2.3.1.179). Catalysed by 3-oxoacyl-[acyl-carrier-protein] synthase II: G9768_04080.
(10) 3-Oxooctanoyl-[acp] <=> (3R)-3-Hydroxyoctanoyl-[acyl-carrier protein]. (3R)-3-Hydroxyoctanoyl-[acyl-carrier protein] + NADP+ <=> 3-Oxooctanoyl-[acp] + NADPH + H+ (R04536, EC 1.1.1.100). Catalysed by 3-oxoacyl-[acyl-carrier protein] reductase: fabG.
(11) (3R)-3-Hydroxyoctanoyl-[acyl-carrier protein] <=> trans-Oct-2-enoyl-[acp]. (3R)-3-Hydroxyoctanoyl-[acyl-carrier protein] <=> trans-Oct-2-enoyl-[acp] + H2O (R04537, EC 4.2.1.59). Catalysed by 3-hydroxyacyl-[acyl-carrier-protein] dehydratase: fabZ.
(12) trans-Oct-2-enoyl-[acp] <=> Octanoyl-[acp]. Octanoyl-[acp] + NAD+ <=> trans-Oct-2-enoyl-[acp] + NADH + H+ (R04958, EC 1.3.1.9). Catalysed by enoyl-[acyl-carrier protein] reductase I: G9768_00540. Alternatively: Octanoyl-[acp] + NADP+ <=> trans-Oct-2-enoyl-[acp] + NADPH + H+ (R04959, EC 1.3.1.10). Catalysed by enoyl-[acyl-carrier protein] reductase I: G9768_00540.
(13) Octanoyl-[acp] + Malonyl-[acyl-carrier protein] => 3-Oxodecanoyl-[acp]. Octanoyl-[acp] + Malonyl-[acyl-carrier protein] <=> 3-Oxodecanoyl-[acp] + CO2 + Acyl-carrier protein (R04960, EC 2.3.1.179). Catalysed by 3-oxoacyl-[acyl-carrier-protein] synthase II: G9768_04080.
(14) 3-Oxodecanoyl-[acp] <=> (3R)-3-Hydroxydecanoyl-[acyl-carrier protein]. (3R)-3-Hydroxydecanoyl-[acyl-carrier protein] + NADP+ <=> 3-Oxodecanoyl-[acp] + NADPH (R04534, EC 1.1.1.100). Catalysed by 3-oxoacyl-[acyl-carrier protein] reductase: fabG.
(15) (3R)-3-Hydroxydecanoyl-[acyl-carrier protein] <=> trans-Dec-2-enoyl-[acp]. (3R)-3-Hydroxydecanoyl-[acyl-carrier protein] <=> trans-Dec-2-enoyl-[acp] + H2O (R04535, EC 4.2.1.59). Catalysed by 3-hydroxyacyl-[acyl-carrier-protein] dehydratase: fabZ.
(16) trans-Dec-2-enoyl-[acp] <=> Decanoyl-[acp]. Decanoyl-[acp] + NAD+ <=> trans-Dec-2-enoyl-[acp] + NADH + H+ (R04961, EC 1.3.1.9). Catalysed by enoyl-[acyl-carrier protein] reductase I: G9768_00540. Alternatively: Decanoyl-[acp] + NADP+ <=> trans-Dec-2-enoyl-[acp] + NADPH + H+ (R04962, EC 1.3.1.10). Catalysed by enoyl-[acyl-carrier protein] reductase I: G9768_00540.
(17) Decanoyl-[acp] + Malonyl-[acyl-carrier protein] => 3-Oxododecanoyl-[acp]. Decanoyl-[acp] + Malonyl-[acyl-carrier protein] <=> 3-Oxododecanoyl-[acp] + CO2 + Acyl-carrier protein (R04963, EC 2.3.1.179). Catalysed by 3-oxoacyl-[acyl-carrier-protein] synthase II: G9768_04080.
(18) 3-Oxododecanoyl-[acp] <=> (3R)-3-Hydroxydodecanoyl-[acyl-carrier protein]. (3R)-3-Hydroxydodecanoyl-[acyl-carrier protein] + NADP+ <=> 3-Oxododecanoyl-[acp] + NADPH + H+ (R04964, EC 1.1.1.100). Catalysed by 3-oxoacyl-[acyl-carrier protein] reductase: fabG.
(19) (3R)-3-Hydroxydodecanoyl-[acyl-carrier protein] <=> trans-Dodec-2-enoyl-[acp]. (3R)-3-Hydroxydodecanoyl-[acyl-carrier protein] <=> trans-Dodec-2-enoyl-[acp] + H2O (R04965, EC 4.2.1.59). Catalysed by 3-hydroxyacyl-[acyl-carrier-protein] dehydratase: fabZ.
(20) trans-Dodec-2-enoyl-[acp] <=> Dodecanoyl-[acyl-carrier protein]. Dodecanoyl-[acyl-carrier protein] + NAD+ <=> trans-Dodec-2-enoyl-[acp] + NADH + H+ (R04724, EC 1.3.1.9). Catalysed by enoyl-[acyl-carrier protein] reductase I: G9768_00540. Alternatively: Dodecanoyl-[acyl-carrier protein] + NADP+ <=> trans-Dodec-2-enoyl-[acp] + NADPH + H+ (R04725, EC 1.3.1.10). Catalysed by enoyl-[acyl-carrier protein] reductase I: G9768_00540.
(21) Dodecanoyl-[acyl-carrier protein] + Malonyl-[acyl-carrier protein] => 3-Oxotetradecanoyl-[acp]. Dodecanoyl-[acyl-carrier protein] + Malonyl-[acyl-carrier protein] <=> 3-Oxotetradecanoyl-[acp] + CO2 + Acyl-carrier protein (R04726, EC 2.3.1.179). Catalysed by 3-oxoacyl-[acyl-carrier-protein] synthase II: G9768_04080.
(22) 3-Oxotetradecanoyl-[acp] <=> (3R)-3-Hydroxytetradecanoyl-[acyl-carrier protein]. (3R)-3-Hydroxytetradecanoyl-[acyl-carrier protein] + NADP+ <=> 3-Oxotetradecanoyl-[acp] + NADPH + H+ (R04566, EC 1.1.1.100). Catalysed by 3-oxoacyl-[acyl-carrier protein] reductase: fabG.
(23) (3R)-3-Hydroxytetradecanoyl-[acyl-carrier protein] <=> trans-Tetradec-2-enoyl-[acp]. (3R)-3-Hydroxytetradecanoyl-[acyl-carrier protein] <=> trans-Tetradec-2-enoyl-[acp] + H2O (R04568, EC 4.2.1.59). Catalysed by 3-hydroxyacyl-[acyl-carrier-protein] dehydratase: fabZ.
(24) trans-Tetradec-2-enoyl-[acp] <=> Tetradecanoyl-[acp]. Tetradecanoyl-[acp] + NAD+ <=> trans-Tetradec-2-enoyl-[acp] + NADH + H+ (R04966, EC 1.3.1.9). Catalysed by enoyl-[acyl-carrier protein] reductase I: G9768_00540. Alternatively: Tetradecanoyl-[acp] + NADP+ <=> trans-Tetradec-2-enoyl-[acp] + NADPH + H+ (R04967, EC 1.3.1.10). Catalysed by enoyl-[acyl-carrier protein] reductase I: G9768_00540.
(25) Tetradecanoyl-[acp] + Malonyl-[acyl-carrier protein] => 3-Oxohexadecanoyl-[acp]. Tetradecanoyl-[acp] + Malonyl-[acyl-carrier protein] <=> 3-Oxohexadecanoyl-[acp] + CO2 + Acyl-carrier protein (R04968, EC 2.3.1.179). Catalysed by 3-oxoacyl-[acyl-carrier-protein] synthase II: G9768_04080.
(26) 3-Oxohexadecanoyl-[acp] <=> (3R)-3-Hydroxypalmitoyl-[acyl-carrier protein]. (3R)-3-Hydroxypalmitoyl-[acyl-carrier protein] + NADP+ <=> 3-Oxohexadecanoyl-[acp] + NADPH + H+ (R04543, EC 1.1.1.100). Catalysed by 3-oxoacyl-[acyl-carrier protein] reductase: fabG.
(27) (3R)-3-Hydroxypalmitoyl-[acyl-carrier protein] <=> trans-Hexadec-2-enoyl-[acp]. (3R)-3-Hydroxypalmitoyl-[acyl-carrier protein] <=> trans-Hexadec-2-enoyl-[acp] + H2O (R04544, EC 4.2.1.59). Catalysed by 3-hydroxyacyl-[acyl-carrier-protein] dehydratase: fabZ.
(28) trans-Hexadec-2-enoyl-[acp] <=> Hexadecanoyl-[acp]. Hexadecanoyl-[acp] + NAD+ <=> trans-Hexadec-2-enoyl-[acp] + NADH + H+ (R04969, EC 1.3.1.9). Catalysed by enoyl-[acyl-carrier protein] reductase I: G9768_00540. Alternatively: Hexadecanoyl-[acp] + NADP+ <=> trans-Hexadec-2-enoyl-[acp] + NADPH + H+ (R04970, EC 1.3.1.10). Catalysed by enoyl-[acyl-carrier protein] reductase I: G9768_00540.

Fatty acid biosynthesis, initiation (module M00082, complete in this genome)
(1) Acetyl-CoA <=> Malonyl-CoA. ATP + Acetyl-CoA + HCO3- <=> ADP + Orthophosphate + Malonyl-CoA (R00742, EC 6.4.1.2). Catalysed by acetyl-CoA carboxylase, biotin carboxylase subunit: G9768_00640; acetyl-CoA carboxylase carboxyl transferase subunit alpha: G9768_01360; acetyl-CoA carboxylase carboxyl transferase subunit beta: G9768_01505; acetyl-CoA carboxylase biotin carboxyl carrier protein: G9768_00635.
(2) Malonyl-CoA => Malonyl-[acyl-carrier protein]. Malonyl-CoA + Acyl-carrier protein <=> CoA + Malonyl-[acyl-carrier protein] (R01626, EC 2.3.1.39). Catalysed by [acyl-carrier-protein] S-malonyltransferase: G9768_01225.
(3) From the substrate of step 1: Acetyl-CoA => Acetyl-[acyl-carrier protein]. Reaction R01624. No gene is listed for this step.
(4) Acetyl-[acyl-carrier protein] + Malonyl-[acyl-carrier protein] => Acetoacetyl-[acp]. Reaction R04355 (G9768_04080), as in step 1 of module M00083.
- Alternative to steps 3-4: Acetyl-CoA + Malonyl-[acyl-carrier protein] => Acetoacetyl-[acp]. Acetyl-CoA + Malonyl-[acyl-carrier protein] <=> Acetoacetyl-[acp] + CoA + CO2 (R10707, EC 2.3.1.180). Catalysed by 3-oxoacyl-[acyl-carrier-protein] synthase III: G9768_01230.

Further reactions
- Acyl-[acyl-carrier protein] + Malonyl-[acyl-carrier protein] => 3-Oxoacyl-[acyl-carrier protein]. Acyl-[acyl-carrier protein] + Malonyl-[acyl-carrier protein] <=> 3-Oxoacyl-[acyl-carrier protein] + CO2 + Acyl-carrier protein (R02768, EC 2.3.1.179). Catalysed by 3-oxoacyl-[acyl-carrier-protein] synthase II: G9768_04080.
- 3-Oxoacyl-[acyl-carrier protein] <=> (3R)-3-Hydroxyacyl-[acyl-carrier protein]. (3R)-3-Hydroxyacyl-[acyl-carrier protein] + NADP+ <=> 3-Oxoacyl-[acyl-carrier protein] + NADPH + H+ (R02767, EC 1.1.1.100). Catalysed by 3-oxoacyl-[acyl-carrier protein] reductase: fabG.
- (3R)-3-Hydroxyacyl-[acyl-carrier protein] <=> trans-2,3-Dehydroacyl-[acyl-carrier protein]. (3R)-3-Hydroxyacyl-[acyl-carrier protein] <=> trans-2,3-Dehydroacyl-[acyl-carrier protein] + H2O (R10208, EC 4.2.1.59). Catalysed by 3-hydroxyacyl-[acyl-carrier-protein] dehydratase: fabZ.
- trans-2,3-Dehydroacyl-[acyl-carrier protein] <=> Acyl-[acyl-carrier protein]. Acyl-[acyl-carrier protein] + NAD+ <=> trans-2,3-Dehydroacyl-[acyl-carrier protein] + NADH + H+ (R01403, EC 1.3.1.9). Catalysed by enoyl-[acyl-carrier protein] reductase I: G9768_00540.
- trans-2,3-Dehydroacyl-[acyl-carrier protein] <=> Acyl-[acyl-carrier protein]. Acyl-[acyl-carrier protein] + NADP+ <=> trans-2,3-Dehydroacyl-[acyl-carrier protein] + NADPH + H+ (R01404, EC 1.3.1.10). Catalysed by enoyl-[acyl-carrier protein] reductase I: G9768_00540.
- Hexadecanoyl-[acp] + Malonyl-[acyl-carrier protein] => 3-Oxostearoyl-[acp]. Hexadecanoyl-[acp] + Malonyl-[acyl-carrier protein] <=> 3-Oxostearoyl-[acp] + Acyl-carrier protein + CO2 (R07762, EC 2.3.1.179). Catalysed by 3-oxoacyl-[acyl-carrier-protein] synthase II: G9768_04080.
- 3-Oxostearoyl-[acp] <=> (3R)-3-Hydroxyoctadecanoyl-[acyl-carrier protein]. 3-Oxostearoyl-[acp] + NADPH + H+ <=> (3R)-3-Hydroxyoctadecanoyl-[acyl-carrier protein] + NADP+ (R07763, EC 1.1.1.100). Catalysed by 3-oxoacyl-[acyl-carrier protein] reductase: fabG.
- (3R)-3-Hydroxyoctadecanoyl-[acyl-carrier protein] <=> (2E)-Octadecenoyl-[acp]. (3R)-3-Hydroxyoctadecanoyl-[acyl-carrier protein] <=> (2E)-Octadecenoyl-[acp] + H2O (R07764, EC 2.3.1.-, 4.2.1.-). Catalysed by 3-hydroxyacyl-[acyl-carrier-protein] dehydratase: fabZ.
- (2E)-Octadecenoyl-[acp] <=> Octadecanoyl-[acyl-carrier protein]. (2E)-Octadecenoyl-[acp] + NADH + H+ <=> Octadecanoyl-[acyl-carrier protein] + NAD+ (R07765, EC 1.3.1.9). Catalysed by enoyl-[acyl-carrier protein] reductase I: G9768_00540.

Other genes on the map
- acpP (G9768_01215): acyl carrier protein [K02078]

Modules complete in this genome
- Fatty acid biosynthesis, initiation (M00082)
- Fatty acid biosynthesis, elongation (M00083)
